Butanoate metabolism in Roseburia sp. CAG:182 (metagenomic species pangenome msp_0237)
Subsystem of Gut microbiome atlas model msp_0237, a genome-scale metabolic model of Roseburia sp. CAG:182 (metagenomic species pangenome msp_0237). It holds 10 reactions.
The model file names no subsystems; reactions are grouped by the subsystem or pathway that their identifiers have in BiGG, VMH, KEGG or MetaCyc, so a group may be only a fragment of its pathway.

reaction | equation | compartment | EC | gene rule | PMID
Maleate cis-trans-isomerase | Maleate <-> Fumarate | cytosol | 5.2.1.1 | - | -
butyraldehyde:NAD+ oxidoreductase (CoA-acetylating) | NAD + CoA + Butanal -> NADH + H+ + Butyryl-CoA | cytosol | 1.2.1.10, 1.2.1.57 | - | -
Butanoyl-CoA:orthophosphate butanoyltransferase | Phosphate + H+ + Butyryl-CoA <-> CoA + Butanoylphosphate | cytosol | 2.3.1.19 | - | -
ATP:butyrate 1-phosphotransferase | ADP + Butanoylphosphate -> ATP + H+ + Butyrate | cytosol | 2.7.2.7 | - | -
4-Hydroxybutanoate:NAD+ oxidoreductase | NADH + H+ + 4-Oxobutanoate -> NAD + 4-Hydroxybutanoate | cytosol | 1.1.1.61 | - | -
acetyl-CoA: 4-hydroxybutanoate CoA transferase | Acetyl-CoA + 4-Hydroxybutanoate <-> Acetate + 4-Hydroxybutyryl-CoA | cytosol | 2.8.3.- | - | -
4-hydroxybutyryl-CoA dehydratase | 4-Hydroxybutyryl-CoA <-> H2O + 3-Butenoyl-CoA | cytosol | 4.2.1.120 | - | -
Vinylacetyl-CoA delta3-delta2-isomerase | 3-Butenoyl-CoA <-> Crotonyl-CoA | cytosol | 5.3.3.3 | - | -
(R,R)-Butane-2,3-diol:NAD+ oxidoreductase | NAD + BDOH <-> NADH + H+ + ACTN | cytosol | 1.1.1.4 | - | -
(S,S)-Butane-2,3-diol:NAD+ oxidoreductase | NADH + H+ + ACTN -> NAD + (S,S)-2,3-Butanediol | cytosol | 1.1.1.76 | - | -